Cardiolipin Biosynthesis CL(8:0/8:0/8:0/i-14:0) (SMP0346185)

Organism: Mus musculus
Category: Metabolite Pathway / Metabolic

Description
Cardiolipin (CL) is an important component of the inner mitochondrial membrane where it constitutes about 20% of the total lipid composition. It is essential for the optimal function of numerous enzymes that are involved in mitochondrial energy metabolism (Wikipedia). Cardiolipin biosynthesis occurs mainly in the mitochondria, but there also exists an alternative synthesis route for CDP-diacylglycerol that takes place in the endoplasmic reticulum. This second route may supplement this pathway. All membrane-localized enzymes are coloured dark green in the image. First, dihydroxyacetone phosphate (or glycerone phosphate) from glycolysis is used by the cytosolic enzyme glycerol-3-phosphate dehydrogenase [NAD(+)] to synthesize sn-glycerol 3-phosphate. Second, the mitochondrial outer membrane enzyme glycerol-3-phosphate acyltransferase esterifies an acyl-group to the sn-1 position of sn-glycerol 3-phosphate to form 1-acyl-sn-glycerol 3-phosphate (lysophosphatidic acid or LPA). Third, the enzyme 1-acyl-sn-glycerol-3-phosphate acyltransferase converts LPA into phosphatidic acid (PA or 1,2-diacyl-sn-glycerol 3-phosphate) by esterifying an acyl-group to the sn-2 position of the glycerol backbone. PA is then transferred to the inner mitochondrial membrane to continue cardiolipin synthesis. Fourth, magnesium-dependent phosphatidate cytidylyltransferase catalyzes the conversion of PA into CDP-diacylglycerol. Fifth, CDP-diacylglycerol--glycerol-3-phosphate 3-phosphatidyltransferase synthesizes phosphatidylglycerophosphate (PGP). Sixth, phosphatidylglycerophosphatase and protein-tyrosine phosphatase dephosphorylates PGP to form phosphatidylglycerol (PG). Last, cardiolipin synthase catalyzes the synthesis of cardiolipin by transferring a phosphatidyl group from a second CDP-diacylglycerol to PG. It requires a divalent metal cation cofactor.

Reactions among these elements
1. Dihydroxyacetone phosphate + NADH => Glycerol 3-phosphate + NAD; catalyst: Glycerol-3-phosphate dehydrogenase [NAD(+)], cytoplasmic (Gpd1)
2. Octanoyl-CoA + Glycerol 3-phosphate => Coenzyme A + LysoPA(8:0/0:0); catalyst: Glycerol-3-phosphate acyltransferase (Gpam)
3. LysoPA(8:0/0:0) + Octanoyl-CoA => Coenzyme A + PA(8:0/8:0); catalyst: 1-Acyl-sn-glycerol-3-phosphate acyltransferase epsilon

Proteins
Glycerol-3-phosphate dehydrogenase [NAD(+)], cytoplasmic (Gpd1, P13707); Glycerol-3-phosphate dehydrogenase [NAD(+)], cytoplasmic (Gpd1, Q5DTS5); 1-Acyl-sn-glycerol-3-phosphate acyltransferase epsilon (Agpat5, Q9D1E8); 1-acyl-sn-glycerol-3-phosphate acyltransferase epsilon (Agpat5, Q8CGN6); Phosphatidate cytidylyltransferase 2 (Cds2, Q99L43); Phosphatidate cytidylyltransferase 2 (Cds2, Q6NSU1); CDP-diacylglycerol--glycerol-3-phosphate 3-phosphatidyltransferase, mitochondrial (Pgs1, Q8BHF7); CDP-diacylglycerol--glycerol-3-phosphate 3-phosphatidyltransferase, mitochondrial (Pgs1, Q8R4R7); Phosphatidylglycerophosphatase and protein-tyrosine phosphatase 1 (Ptpmt1, Q66GT5); Phosphatidylglycerophosphatase and protein-tyrosine phosphatase 1 (Ptpmt1, Q9D622); Glycerol-3-phosphate acyltransferase; Cardiolipin synthase

Genes in the diagram
Gpam, Crls1

Metabolites
Coenzyme A; Cytidine monophosphate; Cytidine triphosphate; Dihydroxyacetone phosphate; Glycerol 3-phosphate; Hydrogen Ion; LysoPA(8:0/0:0); NAD; NADH; Octanoyl-CoA; PA(8:0/8:0); PG(16:0/16:0); Phosphate; Pyrophosphate; Water

References
PMID 3027100, PMID 3755721, PMID 3015943, PMID 1721057, PMID 16682971, PMID 16141072